HOT1A3_ProkkaAnnotation_gapfill_model_SEED_model (wosnat/HOT1A3-model): Fructose and mannose metabolism
Organism: an organism or community that the file does not name
8 reactions and 9 genes.
The model file names no subsystems; reactions are grouped by the subsystem or pathway that their identifiers have in BiGG, VMH, KEGG or MetaCyc, so a group may be only a fragment of its pathway.

reaction | equation | compartment | EC | gene rule | PMID
D-Fructose 1-phosphate D-glyceraldehyde-3-phosphate-lyase | D-fructose-1-phosphate <=> Glycerone-phosphate + D-Glyceraldehyde | cytosol_0 | 4.1.2.13 | ACZ81_RS03955 | -
L-Fuculose-1-phosphate lactaldehyde-lyase | L-Fuculose1-phosphate <=> Glycerone-phosphate + L-Lactaldehyde | cytosol_0 | 4.1.2.17 | ACZ81_RS12315 | -
GTP:alpha-D-mannose-1-phosphate guanylyltransferase | GTP + D-Mannose1-phosphate => PPi + GDP-mannose | cytosol_0 | 2.7.7.13 | ACZ81_RS07965 or ACZ81_RS17255 | -
GDP mannose 4 6 hydro lyase GDP 4 dehydro 6 deoxy D mannose forming | GDP-mannose => H2O + GDP-4-dehydro-D-rhamnose | cytosol_0 | 4.2.1.47 | ACZ81_RS17155 | -
GDP-L-fucose:NADP+ 4-oxidoreductase (3,5-epimerizing) | NADP + GDP-L-fucose <=> NADPH + H+ + GDP-4-dehydro-D-rhamnose | cytosol_0 | 1.1.1.271 | ACZ81_RS17085 | -
alpha-D-mannosyl-3-phosphoglycerate phosphohydrolase | H2O + 2-(alpha-D-Mannosyl)-3-phosphoglycerate => Phosphate + H+ + alpha-Mannosylglycerate | cytosol_0 | 3.1.3.70 | ACZ81_RS10865 | -
D-Mannitol:NAD+ 2-oxidoreductase | NAD + D-Mannitol <=> NADH + H+ + D-Fructose | cytosol_0 | 1.1.1.11, 1.1.1.124, 1.1.1.138 | ACZ81_RS11885 | -
ATP:D-fructose 6-phosphotransferase | ATP + D-Fructose => ADP + H+ + 6-O-phosphonato-beta-D-fructofuranose | cytosol_0 | 2.7.1.1, 2.7.1.4 | ACZ81_RS18205 | -